One subsystem of 1134687.230 (emmamglass/ProbioticsAndWomensHealth), a genome-scale metabolic model of Klebsiella michiganensis: 37 reactions and 110 genes.
The model file names no subsystems; reactions are grouped by the subsystem or pathway that their identifiers have in BiGG, VMH, KEGG or MetaCyc, so a group may be only a fragment of its pathway.
Identifiers like kox:KOX_04670 are KEGG genes, often of other species, which seem to stand in for this genome's matching genes.

1. ATP:oxaloacetate carboxy-lyase (transphosphorylating), EC 4.1.1.49
   Oxaloacetate + ATP <-> ADP + CO2 + Phosphoenolpyruvate  (cytosol)
   Genes: kox:KOX_04670 or kox:KOX_23370

2. ATP:pyruvate 2-O-phosphotransferase, EC 2.7.1.40
   ADP + Phosphoenolpyruvate + H+ <-> ATP + Pyruvate  (cytosol)
   Genes: kox:KOX_22750 or koc:AB185_17975

3. pyruvate dehydrogenase E1 component alpha subunit, EC 1.2.4.1, 2.2.1.6, 4.1.1.1
   Pyruvate + TPP + H+ -> CO2 + 2-Hydroxyethyl-ThPP  (cytosol)
   Genes: koc:AB185_06330 or koe:A225_5759 or rub:GBA63_11955 or kox:KOX_10870 or kox:KOX_11045 or koe:A225_3353 or kom:HR38_09595 or kox:KOX_06425 or kox:KOX_07450

4. 2-(alpha-Hydroxyethyl)thiamine diphosphate:lipoamide, EC 1.2.4.1
   Lipoamide + 2-Hydroxyethyl-ThPP <-> TPP + S-Acetyldihydrolipoamide  (cytosol)
   Genes: kox:KOX_11045

5. DIHYDLIPACETRANS-RXN, EC 2.3.1.12
   Dihydrolipoamide + Acetyl-CoA <-> S-Acetyldihydrolipoamide + CoA  (cytosol)
   Genes: kox:KOX_11050 or vmo:VMUT_1161 or dca:Desca_0775

6. (S)-Lactate:NAD+ oxidoreductase, EC 1.1.1.27
   L-Lactate + NAD <-> NADH + Pyruvate + H+  (cytosol)
   Genes: bpar:BN117_4125 or kox:KOX_21270

7. pyruvate synthase, EC 1.2.7.-, 1.2.7.1
   CoA + Pyruvate + 2 Oxidizedferredoxin <-> CO2 + Acetyl-CoA + H+ + 2 Reducedferredoxin  (cytosol)
   Genes: koe:A225_3834 or kom:HR38_17425

8. Acetate--Coa Ligase (Adp-Forming), EC 6.2.1.13
   ATP + CoA + Acetate <-> ADP + Phosphate + Acetyl-CoA  (cytosol)
   Genes: tag:Tagg_0726

9. Gtp:Oxaloacetate Carboxy-Lyase (Adding Gtp;Phosphoenolpyruvate-Forming), EC 4.1.1.32
   Oxaloacetate + GTP <-> CO2 + GDP + Phosphoenolpyruvate  (cytosol)
   Genes: tbz:BK011_03200

10. 14-3-2-protein, EC 4.2.1.11
   2-Phospho-D-glycerate <-> H2O + Phosphoenolpyruvate  (cytosol)
   Genes: koc:AB185_12820

11. ALCOHOL-DEHYDROG-RXN, EC 1.1.1.1, 1.1.1.71
   Ethanol + NAD <-> NADH + H+ + Acetaldehyde  (cytosol)
   Genes: rpb:RPB_0946 or koc:AB185_15115 or kox:KOX_20090 or nen:NCHU2750_03280 or trb:HB776_05105 or hya:HY04AAS1_1631 or reh:H16_B1699 or ock:EXM22_12425 or koc:AB185_18845 or ret:RHE_CH00460 or bul:BW21_1944 or kox:KOX_19595 or koc:AB185_06630 or reh:H16_B0517

12. Aldehyde Dehydrogenase, Putative (Aldh), EC 1.2.1.3, 1.2.1.5
   Acetaldehyde + H2O + NAD <-> Acetate + NADH + 2 H+  (cytosol)
   Genes: sld:T261_0279

13. Acetyl-Coa Synthetase, EC 6.2.1.1
   ATP + CoA + Acetate -> PPi + AMP + Acetyl-CoA + H+  (cytosol)
   Genes: hyb:Q5W_03760 or koc:AB185_34360

14. Aldehyde Dehydrogenase, Putative / Antiquitin, Putative, EC 1.2.1.3, 1.2.1.4, 1.2.1.5
   H2O + NADP + Acetaldehyde <-> NADPH + Acetate + 2 H+  (cytosol)
   Genes: kox:KOX_00375

15. 2-Phospho-D-glycerate 2,3-phosphomutase, EC 5.4.2.1, 5.4.2.11, 5.4.2.12
   3-Phosphoglycerate <-> 2-Phospho-D-glycerate  (cytosol)
   Genes: kox:KOX_10370 or kox:KOX_05830 or koc:AB185_21500 or kox:KOX_14765

16. Aldose 1-epimerase, EC 5.1.3.3
   D-Glucose <-> beta-D-Glucose  (cytosol)
   Genes: kom:HR38_13575 or kox:KOX_27405

17. Glucokinase, EC 2.7.1.1, 2.7.1.2
   ATP + beta-D-Glucose <-> ADP + H+ + beta-D-Glucose 6-phosphate  (cytosol)
   Genes: kox:KOX_26735 or pbh:AAW51_3022 or jal:BZG29_12375 or bce:BC0441 or rdp:RD2015_3675 or mesm:EJ066_30885 or myl:C3E77_01360 or aon:DEH84_11885 or lch:Lcho_3330 or plw:D5F53_09795 or pmo:Pmob_0855 or ppul:RO07_14750 or mtim:DIR46_18455 or caba:SBC2_11180 or toc:Toce_1809 or dug:HH213_05175

18. Salicin 6-phosphate glucohydrolase, EC 3.2.1.86
   Salicin-6P + H2O <-> Saligenin + beta-D-Glucose 6-phosphate  (cytosol)
   Genes: kox:KOX_25655 or koc:AB185_12280 or kom:HR38_26840 or koy:J415_22355 or koc:AB185_11660 or sry:M621_16230 or kox:KOX_06100 or kox:KOX_18215 or kom:HR38_26755 or koc:AB185_33330 or kox:KOX_27145 or koc:AB185_19900 or sof:NCTC11214_02786 or kox:KOX_13335

19. Arbutin 6-phosphate glucohydrolase, EC 3.2.1.86
   Arbutin-6P + H2O <-> Quinol + beta-D-Glucose 6-phosphate  (cytosol)
   Genes: kox:KOX_25655 or koc:AB185_12280 or kom:HR38_26840 or koy:J415_22355 or koc:AB185_11660 or sry:M621_16230 or kox:KOX_06100 or kox:KOX_18215 or kom:HR38_26755 or koc:AB185_33330 or kox:KOX_27145 or koc:AB185_19900 or sof:NCTC11214_02786 or kox:KOX_13335

20. Glucose-6-Phosphate Isomerase, EC 5.1.3.15, 5.3.1.9
   D-glucose-6-phosphate <-> beta-D-Glucose 6-phosphate  (cytosol)
   Genes: koe:A225_2451 or stek:AXG53_18125 or kox:KOX_08170

21. Glucose-6-Phosphate Isomerase, EC 5.3.1.9
   beta-D-Glucose 6-phosphate <-> D-fructose-6-phosphate  (cytosol)
   Genes: kox:KOX_08170

22. Alpha-D-Glucose-1-Phosphate Phosphohydrolase, EC 3.1.3.10
   Glucose-1-phosphate + H2O -> Phosphate + ALPHA-D-GLUCOSE  (cytosol)
   Genes: koe:A225_0009 or kom:HR38_15475

23. ATP:alpha-D-glucose 6-phosphotransferase, EC 2.7.1.1, 2.7.1.2
   ALPHA-D-GLUCOSE + ATP <-> 6-O-phosphonato-alpha-D-glucopyranose + ADP + H+  (cytosol)
   Genes: kox:KOX_26735 or pbh:AAW51_3022 or jal:BZG29_12375 or bce:BC0441 or rdp:RD2015_3675 or mesm:EJ066_30885 or myl:C3E77_01360 or aon:DEH84_11885 or lch:Lcho_3330 or plw:D5F53_09795 or pmo:Pmob_0855 or ppul:RO07_14750 or mtim:DIR46_18455 or caba:SBC2_11180 or toc:Toce_1809 or dug:HH213_05175

24. Protein-N(pai)-phosphohistidine:sugar N(pai)-phosphotransferase, EC 2.7.1.69
   Protein N-pros-phosphohistidine + ALPHA-D-GLUCOSE <-> Protein histidine + 6-O-phosphonato-alpha-D-glucopyranose  (cytosol)
   Genes: kox:KOX_21915 or kox:KOX_12920 or kox:KOX_17330 or sty:STY2670

25. Protein-N(pai)-phosphohistidine:sugar N(pai)-phosphotransferase, EC 2.7.1.69
   Ursin + Protein N-pros-phosphohistidine <-> Arbutin-6P + Protein histidine  (cytosol)
   Genes: kom:HR38_26750 or sty:STY2670

26. Protein-N(pai)-phosphohistidine:sugar N(pai)-phosphotransferase, EC 2.7.1.69
   Salicin + Protein N-pros-phosphohistidine <-> Salicin-6P + Protein histidine  (cytosol)
   Genes: kom:HR38_26750 or sty:STY2670

27. RXN-6182, EC 5.3.1.9
   6-O-phosphonato-alpha-D-glucopyranose <-> 6-O-phosphonato-beta-D-fructofuranose  (cytosol)
   Genes: kox:KOX_08170

28. D-fructose 1,6-diphosphatase, EC 3.1.3.11
   H2O + 1,6-di-O-phosphonato-beta-D-fructofuranose <-> 6-O-phosphonato-beta-D-fructofuranose + Phosphate  (cytosol)
   Genes: kox:KOX_09115 or kox:KOX_06025

29. 6-phosphofructokinase, EC 2.7.1.11
   ATP + 6-O-phosphonato-beta-D-fructofuranose <-> ADP + H+ + 1,6-di-O-phosphonato-beta-D-fructofuranose  (cytosol)
   Genes: kox:KOX_07260 or koc:AB185_18925 or kox:KOX_03500 or kox:KOX_06965

30. 1,6-Diphosphofructose aldolase, EC 4.1.2.13
   1,6-di-O-phosphonato-beta-D-fructofuranose <-> Glycerone-phosphate + Glyceraldehyde3-phosphate  (cytosol)
   Genes: dov:DSCO28_33870 or koe:A225_3054 or kll:BJF97_19685 or kox:KOX_06980 or kom:HR38_04615 or koc:AB185_07755 or kox:KOX_02580

31. Triosephosphate Isomerase, EC 5.3.1.1
   Glyceraldehyde3-phosphate <-> Glycerone-phosphate  (cytosol)
   Genes: kox:KOX_06045

32. 3-phosphoglyceraldehyde dehydrogenase, EC 1.2.1.12, 1.2.1.59
   NAD + Phosphate + Glyceraldehyde3-phosphate <-> NADH + H+ + 1,3-Bisphospho-D-glycerate  (cytosol)
   Genes: kox:KOX_17985 or kom:HR38_17700 or kox:KOX_19540

33. 3-PGK, EC 2.7.2.3
   ATP + 3-Phosphoglycerate <-> ADP + 1,3-Bisphospho-D-glycerate  (cytosol)
   Genes: dsd:GD606_04755 or koe:A225_4957

34. Ethanol:Cytochrome C Oxidoreductase, EC 1.1.2.8
   Pyrroloquinoline-quinone + Ethanol -> Acetaldehyde + PQQH2  (cytosol)
   Genes: sus:Acid_3122

35. Itp:Oxaloacetate Carboxy-Lyase (Adding Itp; Phosphoenolpyruvate-Forming), EC 4.1.1.32
   Oxaloacetate + ITP -> CO2 + Phosphoenolpyruvate + IDP  (cytosol)
   Genes: tbz:BK011_03200

36. Phosphoglucomutase, EC 5.4.2.2, 5.4.2.5
   Glucose-1-phosphate <-> D-glucose-6-phosphate  (cytosol)
   Genes: salx:SALLE_v1c03860 or kox:KOX_14430

37. Enzyme N6-(Dihydrolipoyl)Lysine:Nad+ Oxidoreductase; Dihydrolipoyl Dehydrogenase, EC 1.8.1.4
   NAD + Dihydrolipoamide-E <-> Enzyme N6-(lipoyl)lysine + NADH + H+  (cytosol)
   Genes: kox:KOX_11055

Genes: sld:T261_0279, koc:AB185_06330, koe:A225_5759, rub:GBA63_11955, kox:KOX_10870, kox:KOX_11045, koe:A225_3353, kom:HR38_09595, kox:KOX_06425, kox:KOX_07450, kox:KOX_25655, koc:AB185_12280, kom:HR38_26840, koy:J415_22355, koc:AB185_11660, sry:M621_16230, kox:KOX_06100, kox:KOX_18215, kom:HR38_26755, koc:AB185_33330, kox:KOX_27145, koc:AB185_19900, sof:NCTC11214_02786, kox:KOX_13335, kox:KOX_04670, kox:KOX_23370, rpb:RPB_0946, koc:AB185_15115, kox:KOX_20090, nen:NCHU2750_03280, trb:HB776_05105, hya:HY04AAS1_1631, reh:H16_B1699, ock:EXM22_12425, koc:AB185_18845, ret:RHE_CH00460, bul:BW21_1944, kox:KOX_19595, koc:AB185_06630, reh:H16_B0517, kox:KOX_10370, kox:KOX_05830, koc:AB185_21500, kox:KOX_14765, kox:KOX_26735, pbh:AAW51_3022, jal:BZG29_12375, bce:BC0441, rdp:RD2015_3675, mesm:EJ066_30885, myl:C3E77_01360, aon:DEH84_11885, lch:Lcho_3330, plw:D5F53_09795, pmo:Pmob_0855, ppul:RO07_14750, mtim:DIR46_18455, caba:SBC2_11180, toc:Toce_1809, dug:HH213_05175, kox:KOX_21915, kox:KOX_12920, kox:KOX_17330, sty:STY2670, dov:DSCO28_33870, koe:A225_3054, kll:BJF97_19685, kox:KOX_06980, kom:HR38_04615, koc:AB185_07755, kox:KOX_02580, kom:HR38_13575, kox:KOX_27405, kox:KOX_09115, kox:KOX_06025, kox:KOX_22750, koc:AB185_17975, koe:A225_0009, kom:HR38_15475, kox:KOX_17985, kom:HR38_17700, kox:KOX_19540, koe:A225_2451, stek:AXG53_18125, kox:KOX_08170, sus:Acid_3122, bpar:BN117_4125, kox:KOX_21270, kom:HR38_26750, kox:KOX_11050, vmo:VMUT_1161, dca:Desca_0775, hyb:Q5W_03760, koc:AB185_34360, kox:KOX_07260, koc:AB185_18925, kox:KOX_03500, kox:KOX_06965, koe:A225_3834, kom:HR38_17425, tbz:BK011_03200, kox:KOX_00375, tag:Tagg_0726, salx:SALLE_v1c03860, kox:KOX_14430, dsd:GD606_04755, koe:A225_4957, kox:KOX_11055, kox:KOX_06045, koc:AB185_12820

Subsystem: Glycolysis / Gluconeogenesis